iSM517 (mathomics/ecosystem): Glycolysis / Gluconeogenesis
Organism: an organism or community that the file does not name
14 reactions and 15 genes.
The model file names no subsystems; reactions are grouped by the subsystem or pathway that their identifiers have in BiGG, VMH, KEGG or MetaCyc, so a group may be only a fragment of its pathway.

reaction | equation | compartment | EC | gene rule | PMID
cut_Enolase | cut_D-Glycerate 2-phosphate <-> cut_Phosphoenolpyruvate + cut_H2O | cytosol | 4.2.1.11 | B471_RS0119310 | -
cut_Fructose-bisphosphatase | cut_H2O + cut_D-Fructose 1,6-bisphosphate -> cut_D-Fructose 6-phosphate + cut_Phosphate | cytosol | 3.1.3.11 | - | -
cut_Phosphofructokinase | cut_D-Fructose 6-phosphate + cut_ATP -> cut_ADP + cut_D-Fructose 1,6-bisphosphate + cut_H+ | cytosol | 2.7.1.11 | - | -
cut_Pyruvate kinase | cut_Phosphoenolpyruvate + cut_ADP + cut_H+ -> cut_Pyruvate + cut_ATP | cytosol | 2.7.1.40 | B471_RS0109145 | -
cut_Hexokinase (D-glucose:ATP) | cut_D-Glucose + cut_ATP -> cut_ADP + cut_D-Glucose 6-phosphate + cut_H+ | cytosol | 2.7.1.1, 2.7.1.2 | B471_RS0108295 | -
cut_Phosphoglycerate kinase | cut_3-Phospho-D-glycerate + cut_ATP <-> cut_3-Phospho-D-glyceroyl phosphate + cut_ADP | cytosol | 2.7.2.3 | B471_RS0119325 | -
cut_Glyceraldehyde-3-phosphate dehydrogenase (NAD(P)+) (phosphorylating) | cut_Nicotinamide adenine dinucleotide phosphate - reduced + cut_3-Phospho-D-glyceroyl phosphate + cut_H+ -> cut_Nicotinamide adenine dinucleotide phosphate + cut_Glyceraldehyde 3-phosphate + cut_Phosphate | cytosol | 1.2.1.13, 1.2.1.59 | B471_RS0119330 | -
cut_Fructose-bisphosphate aldolase | cut_D-Fructose 1,6-bisphosphate <-> cut_Glyceraldehyde 3-phosphate + cut_Dihydroxyacetone phosphate | cytosol | 4.1.2.13 | B471_RS0101615 | -
cut_Triose-phosphate isomerase | cut_Dihydroxyacetone phosphate <-> cut_Glyceraldehyde 3-phosphate | cytosol | 5.3.1.1 | B471_RS0119320 | -
cut_Glyceraldehyde-3-phosphate dehydrogenase | cut_Glyceraldehyde 3-phosphate + cut_Phosphate + cut_Nicotinamide adenine dinucleotide <-> cut_3-Phospho-D-glyceroyl phosphate + cut_Nicotinamide adenine dinucleotide - reduced + cut_H+ | cytosol | 1.2.1.12, 1.2.1.59 | B471_RS0119330 | -
cut_ALCD2y | cut_Nicotinamide adenine dinucleotide phosphate + cut_Ethanol <-> cut_Nicotinamide adenine dinucleotide phosphate - reduced + cut_Acetaldehyde + cut_H+ | cytosol | 1.1.1.1, 1.1.1.184, 1.1.1.2 | B471_RS0106740 or B471_RS0115645 | -
cut_Glucose-6-phosphate isomerase | cut_D-Glucose 6-phosphate <-> cut_D-Fructose 6-phosphate | cytosol | 5.3.1.9 | B471_RS0108285 | -
cut_Pyruvate dehydrogenase | cut_Nicotinamide adenine dinucleotide + cut_Pyruvate + cut_Coenzyme A -> cut_Acetyl-CoA + cut_Nicotinamide adenine dinucleotide - reduced + cut_CO2 | cytosol | 1.2.1, 1.2.1.51, 1.2.4.1 | B471_RS0115310 and (B471_RS0110905 or B471_RS0115315) and B471_RS0110920 | -
cut_Phosphoglycerate mutase | cut_D-Glycerate 2-phosphate <-> cut_3-Phospho-D-glycerate | cytosol | 5.4.2.1, 5.4.2.11, 5.4.2.12 | B471_RS0119315 | -

Genes: B471_RS0109145, B471_RS0119310, B471_RS0106740, B471_RS0115645, B471_RS0115310, B471_RS0110905, B471_RS0115315, B471_RS0110920, B471_RS0101615, B471_RS0108295, B471_RS0119330, B471_RS0119320, B471_RS0119315, B471_RS0119325, B471_RS0108285